A KEGG organism pathway
Organism: Synechococcus elongatus UTEX 2973 (Prokaryotes > Bacteria > Cyanobacteriota > Synechococcus)
Derived from the reference map by orthology, which does not show that the pathway is active here.

[Reactions]
- Hexadecanoic acid <=> Palmitoyl-CoA. ATP + Hexadecanoic acid + CoA <=> AMP + Palmitoyl-CoA + Diphosphate (R01280, EC 6.2.1.3). Catalysed by long-chain-fatty-acid---CoA ligase: M744_12130.
- Primary alcohol <=> Aldehyde. Primary alcohol + NAD+ <=> Aldehyde + NADH + H+ (R00623, EC 1.1.1.1). Catalysed by S-(hydroxymethyl)glutathione dehydrogenase / alcohol dehydrogenase: M744_00670.
- Aldehyde <=> Fatty acid. Aldehyde + NAD+ + H2O <=> Fatty acid + NADH + H+ (R00631, EC 1.2.1.3). Catalysed by aldehyde dehydrogenase (NAD+): M744_00515.

The pathway described above: Fatty acid degradation - Synechococcus elongatus UTEX 2973
KEGG pathway syu00071
Class: Metabolism > Lipid metabolism

[Modules complete in this genome]
- beta-Oxidation, acyl-CoA synthesis (M00086)
